Gut microbiome atlas model msp_1158: Galactose metabolism
Organism: Porphyromonas somerae (metagenomic species pangenome msp_1158)
16 reactions.
The model file names no subsystems; reactions are grouped by the subsystem or pathway that their identifiers have in BiGG, VMH, KEGG or MetaCyc, so a group may be only a fragment of its pathway.

1. UDPglucose 4-epimerase, EC 5.1.3.2
   UDP-glucose ⇌ UDP-galactose  (cytosol)

2. Galactosylglycerol galactohydrolase, EC 3.2.1.22
   H2O + Galactosylglycerol → Glycerol + Galactose  (cytosol)

3. ATP:D-galactose 1-phosphotransferase, EC 2.7.1.6
   ATP + Galactose → ADP + D-Galactose 1-phosphate  (cytosol)

4. 1-alpha-D-Galactosyl-myo-inositol galactohydrolase, EC 3.2.1.22
   H2O + Galactinol → Galactose + L-Inositol  (cytosol)

5. Epimelibiose galactohydrolase, EC 3.2.1.22
   H2O + Epimelibiose → Galactose + D-Mannose  (cytosol)

6. Melibiitol galactohydrolase, EC 3.2.1.22
   H2O + Melibiitol → Galactose + Sorbitol  (cytosol)

7. a-galactosidase (stachyose), EC 3.2.1.22
   H2O + Stachyose → Galactose + Melitose  (cytosol)

8. Raffinose galactohydrolase, EC 3.2.1.22
   H2O + Melitose → Sucrose + Galactose  (cytosol)

9. alpha-D-Glucoside glucohydrolase, EC 3.2.1.20, 3.2.1.26, 3.2.1.48
   H2O + Sucrose → D-Glucose + D-Fructose  (cytosol)

10. rxn03838, EC 3.2.1.22
   H2O + Manninotriose → Galactose + Melibiose  (cytosol)

11. alpha-D-Glucoside glucohydrolase, EC 3.2.1.20, 3.2.1.22
   H2O + Melibiose → D-Glucose + Galactose  (cytosol)

12. rxn11877, EC 5.3.1.-
   H2O + D-Galactosamine 6-phosphate ⇌ NH3 + D-Tagatose 6-phosphate  (cytosol)

13. ATP:D-tagatose-6-phosphate 1-phosphotransferase, EC 2.7.1.11, 2.7.1.144, 2.7.1.145, 2.7.1.56
   ATP + D-Tagatose 6-phosphate → ADP + D-Tagatose 1,6-biphosphate  (cytosol)

14. ITP:D-Tagatose 6-phosphate 1-phosphotransferase, EC 2.7.1.11
   ITP + D-Tagatose 6-phosphate ⇌ IDP + D-Tagatose 1,6-biphosphate  (cytosol)

15. CTP:D-Tagatose 6-phosphate 1-phosphotransferase, EC 2.7.1.11
   CTP + D-Tagatose 6-phosphate → CDP + D-Tagatose 1,6-biphosphate  (cytosol)

16. UTP:D-Tagatose 6-phosphate 1-phosphotransferase, EC 2.7.1.11
   UTP + D-Tagatose 6-phosphate → UDP + D-Tagatose 1,6-biphosphate  (cytosol)